One subsystem of KBase model GCF_000092025.1, a genome-scale metabolic model of Agrobacterium fabrum str. C58: 11 reactions and 13 genes.
The model file names no subsystems; reactions are grouped by the subsystem or pathway that their identifiers have in BiGG, VMH, KEGG or MetaCyc, so a group may be only a fragment of its pathway.

1. (S)-malate:NAD+ oxidoreductase, EC 1.1.1.299, 1.1.1.37
   NAD + L-Malate <-> NADH + Oxaloacetate + H+  (cytosol)
   Genes: mdh

2. acetyl-CoA:oxaloacetate C-acetyltransferase (thioester-hydrolysing), EC 2.3.3.1, 2.3.3.16, 2.3.3.3
   H2O + Acetyl-CoA + Oxaloacetate -> CoA + H+ + Citrate  (cytosol)
   Genes: ATU_RS25370 and ATU_RS22785 and ATU_RS25365 and gltA

3. citrate hydro-lyase (cis-aconitate-forming), EC 4.2.1.3, 4.2.1.4
   Citrate <-> H2O + cis-Aconitate  (cytosol)
   Genes: ATU_RS22215 or acnA

4. isocitrate hydro-lyase (cis-aconitate-forming), EC 4.2.1.3
   Isocitrate <-> H2O + cis-Aconitate  (cytosol)
   Genes: ATU_RS22215 or acnA

5. Succinate:CoA ligase (ADP-forming), EC 6.2.1.5
   ATP + CoA + Succinate <-> ADP + Phosphate + Succinyl-CoA  (cytosol)
   Genes: sucC and sucD

6. succinyl-CoA:enzyme N6-(dihydrolipoyl)lysine S-succinyltransferase, EC 2.3.1.61
   Succinyl-CoA + Dihydrolipoamide <-> CoA + S-Succinyldihydrolipoamide  (cytosol)
   Genes: odhB

7. 3-Carboxy-1-hydroxypropyl-ThPP:lipoamde, EC 1.2.4.2
   Lipoamide + 3-Carboxy-1-hydroxypropyl-ThPP <-> TPP + S-Succinyldihydrolipoamide  (cytosol)
   Genes: ATU_RS12830

8. 2-Oxoglutarate:Thiamin diphosphate 2-oxidoreductase(decarboxylating, EC 1.2.4.2
   2-Oxoglutarate + TPP + H+ -> CO2 + 3-Carboxy-1-hydroxypropyl-ThPP  (cytosol)
   Genes: ATU_RS12830

9. (S)-malate hydro-lyase (fumarate-forming), EC 4.2.1.2
   L-Malate <-> H2O + Fumarate  (cytosol)
   Genes: fumC

10. Isocitrate:NADP+ oxidoreductase (decarboxylating), EC 1.1.1.42
   NADP + Isocitrate <-> NADPH + H+ + Oxalosuccinate  (cytosol)
   Genes: ATU_RS09145

11. oxalosuccinate carboxy-lyase (2-oxoglutarate-forming), EC 1.1.1.42, 4.1.1.-
   H+ + Oxalosuccinate -> CO2 + 2-Oxoglutarate  (cytosol)
   Genes: ATU_RS09145

Genes: ATU_RS09145, ATU_RS12830, odhB, mdh, sucC, sucD, fumC, ATU_RS22215, acnA, ATU_RS25370, ATU_RS22785, ATU_RS25365, gltA

Subsystem: Citrate cycle (TCA cycle)